AGORA2 Enterococcus faecalis B2211: Nucleotide salvage pathway
Organism: Enterococcus faecalis B2211
4 reactions and 4 genes.

- Adenine + 5-Phospho-alpha-D-ribose 1-diphosphate => AMP + Diphosphate in the cytosol. Adenine Phosphoribosyltransferase (EC 2.4.2.7, 2.4.2.8), encoded by SOC_RS11475.
- Guanine + 5-Phospho-alpha-D-ribose 1-diphosphate => GMP + Diphosphate in the cytosol. Guanine Phosphoribosyltransferase (EC 2.4.2.22, 2.4.2.7, 2.4.2.8), encoded by SOC_RS05225.
- Hypoxanthine + 5-Phospho-alpha-D-ribose 1-diphosphate => IMP + Diphosphate in the cytosol. Hypoxanthine Phosphoribosyltransferase (Hypoxanthine) (EC 2.4.2.8), encoded by SOC_RS05225.
- 5-Phospho-alpha-D-ribose 1-diphosphate + uracil => Diphosphate + UMP in the cytosol. uracil phosphoribosyltransferase (EC 2.4.2.9), encoded by SOC_RS11635 and (SOC_RS15175 or SOC_RS11635).

Genes: SOC_RS11475, SOC_RS05225, SOC_RS11635, SOC_RS15175